Alanine and aspartate metabolism in Staphylococcus aureus subsp aureus MRSA177
Subsystem of AGORA2 Staphylococcus aureus subsp aureus MRSA177, a genome-scale metabolic model of Staphylococcus aureus subsp aureus MRSA177, version 2.01. It holds 8 reactions and 9 genes.

1. L-alanine dehydrogenase (ALAD_L), EC 1.4.1.1
   L-alanine + H2O + NAD+ => H+ + NADH + Ammonium + Pyruvate  (cytosol)
   Genes: 754026.3.704.peg or 754026.3.1679.peg

2. Alanine Racemase (ALAR), EC 5.1.1.1
   L-alanine <=> D-alanine  (cytosol)
   Genes: 754026.3.843.peg

3. D-alanine--D-alanine ligase (EC 6.3.2.4) (ALAALA)
   2 D-alanine + ATP => ADP + D-Alanyl-D-alanine + H+ + phosphate  (cytosol)

4. Argininosuccinate Lyase (ARGSL), EC 4.3.2.1
   N(omega)-(L-Arginino)succinate <=> L-arginine + Fumarate  (cytosol)
   Genes: 754026.3.1432_26.peg or 754026.3.2015_25.peg

5. Argininosuccinate Synthase (ARGSS), EC 6.3.4.5
   L-aspartate + ATP + L-citrulline => AMP + N(omega)-(L-Arginino)succinate + H+ + Diphosphate  (cytosol)
   Genes: 754026.3.1431_23.peg

6. Asparagine Synthase (Glutamine-Hydrolysing) (ASNS1), EC 6.3.5.4
   L-aspartate + ATP + L-glutamine + H2O => AMP + L-asparagine + L-glutamate + H+ + Diphosphate  (cytosol)

7. L-Asparagine Amidohydrolase / Cyanoamino Acid Metabolism / Nitrogen Metabolism Ec:3.5.1.1 Ec:3.5.1.38 (r0127)
   L-asparagine + H2O => L-aspartate + Ammonium  (cytosol)
   Genes: 754026.3.1718_15.peg

8. Aspartate Transaminase (ASPTA), EC 2.6.1.1
   2-Oxoglutarate + L-aspartate <=> L-glutamate + Oxaloacetate  (cytosol)
   Genes: 754026.3.2044.peg or 754026.3.2278.peg

Genes: 754026.3.704.peg, 754026.3.1679.peg, 754026.3.843.peg, 754026.3.1432_26.peg, 754026.3.2015_25.peg, 754026.3.1431_23.peg, 754026.3.2044.peg, 754026.3.2278.peg, 754026.3.1718_15.peg